One subsystem of ecModel_batch (SysBioChalmers/EnzymeConstrained_humanModels), a genome-scale metabolic model of Homo sapiens: 1879 reactions and 6 genes (part 3 of 7).

reaction | equation | compartment | EC | gene rule | PMID
(reversible) | hyaluronate [boundary] → hyaluronate [extracellular] | several | - | - | -
HMR_9124 | de-Fuc form of PA6 [extracellular] → de-Fuc form of PA6 [boundary] | several | - | - | -
(reversible) | de-Fuc form of PA6 [boundary] → de-Fuc form of PA6 [extracellular] | several | - | - | -
HMR_9125 | PA6 [extracellular] → PA6 [boundary] | several | - | - | -
(reversible) | PA6 [boundary] → PA6 [extracellular] | several | - | - | -
HMR_9126 | n2m2nmasn [extracellular] → n2m2nmasn [boundary] | several | - | - | -
(reversible) | n2m2nmasn [boundary] → n2m2nmasn [extracellular] | several | - | - | -
HMR_9129 | estradiol-17beta 3-glucuronide [extracellular] → estradiol-17beta 3-glucuronide [boundary] | several | - | - | -
(reversible) | estradiol-17beta 3-glucuronide [boundary] → estradiol-17beta 3-glucuronide [extracellular] | several | - | - | -
HMR_9132 | acetoacetate [extracellular] → acetoacetate [boundary] | several | - | - | -
(reversible) | acetoacetate [boundary] → acetoacetate [extracellular] | several | - | - | -
HMR_9133 | pyruvate [extracellular] → pyruvate [boundary] | several | - | - | -
(reversible) | pyruvate [boundary] → pyruvate [extracellular] | several | - | - | -
HMR_9134 | (R)-3-hydroxybutanoate [extracellular] → (R)-3-hydroxybutanoate [boundary] | several | - | - | -
(reversible) | (R)-3-hydroxybutanoate [boundary] → (R)-3-hydroxybutanoate [extracellular] | several | - | - | -
HMR_9135 | L-lactate [extracellular] → L-lactate [boundary] | several | - | - | -
(reversible) | L-lactate [boundary] → L-lactate [extracellular] | several | - | - | -
HMR_9136 | D-lactate [extracellular] → D-lactate [boundary] | several | - | - | -
(reversible) | D-lactate [boundary] → D-lactate [extracellular] | several | - | - | -
HMR_9137 | mannose [extracellular] → mannose [boundary] | several | - | - | -
(reversible) | mannose [boundary] → mannose [extracellular] | several | - | - | -
HMR_9139 | fructose [extracellular] → fructose [boundary] | several | - | - | -
(reversible) | fructose [boundary] → fructose [extracellular] | several | - | - | -
HMR_9140 | galactose [extracellular] → galactose [boundary] | several | - | - | -
(reversible) | galactose [boundary] → galactose [extracellular] | several | - | - | -
HMR_9141 | ADP-ribose [extracellular] → ADP-ribose [boundary] | several | - | - | -
(reversible) | ADP-ribose [boundary] → ADP-ribose [extracellular] | several | - | - | -
HMR_9143 | riboflavin [extracellular] → riboflavin [boundary] | several | - | - | -
(reversible) | riboflavin [boundary] → riboflavin [extracellular] | several | - | - | -
HMR_9148 | iodide [extracellular] → iodide [boundary] | several | - | - | -
(reversible) | iodide [boundary] → iodide [extracellular] | several | - | - | -
HMR_9150 | chloride [extracellular] → chloride [boundary] | several | - | - | -
(reversible) | chloride [boundary] → chloride [extracellular] | several | - | - | -
HMR_9154 | gamma-tocotrienol [extracellular] → gamma-tocotrienol [boundary] | several | - | - | -
(reversible) | gamma-tocotrienol [boundary] → gamma-tocotrienol [extracellular] | several | - | - | -
HMR_9156 | dITP [extracellular] → dITP [boundary] | several | - | - | -
(reversible) | dITP [boundary] → dITP [extracellular] | several | - | - | -
HMR_9159 | thiamin [extracellular] → thiamin [boundary] | several | - | - | -
(reversible) | thiamin [boundary] → thiamin [extracellular] | several | - | - | -
HMR_9160 | hydrogen-cyanide [extracellular] → hydrogen-cyanide [boundary] | several | - | - | -
(reversible) | hydrogen-cyanide [boundary] → hydrogen-cyanide [extracellular] | several | - | - | -
HMR_9161 | homoserine [extracellular] → homoserine [boundary] | several | - | - | -
(reversible) | homoserine [boundary] → homoserine [extracellular] | several | - | - | -
HMR_9165 | oxalate [extracellular] → oxalate [boundary] | several | - | - | -
(reversible) | oxalate [boundary] → oxalate [extracellular] | several | - | - | -
HMR_9166 | chitin-component [extracellular] → chitin-component [boundary] | several | - | - | -
(reversible) | chitin-component [boundary] → chitin-component [extracellular] | several | - | - | -
HMR_9167 | lipoic acid [extracellular] → lipoic acid [boundary] | several | - | - | -
(reversible) | lipoic acid [boundary] → lipoic acid [extracellular] | several | - | - | -
HMR_9168 | glucosamine [extracellular] → glucosamine [boundary] | several | - | - | -
(reversible) | glucosamine [boundary] → glucosamine [extracellular] | several | - | - | -
HMR_9169 | selenate [extracellular] → selenate [boundary] | several | - | - | -
(reversible) | selenate [boundary] → selenate [extracellular] | several | - | - | -
HMR_9171 | 2-acetyl-1-alkyl-sn-glycero-3-phosphocholine [extracellular] → 2-acetyl-1-alkyl-sn-glycero-3-phosphocholine [boundary] | several | - | - | -
(reversible) | 2-acetyl-1-alkyl-sn-glycero-3-phosphocholine [boundary] → 2-acetyl-1-alkyl-sn-glycero-3-phosphocholine [extracellular] | several | - | - | -
HMR_9203 | D-xylose [extracellular] → D-xylose [boundary] | several | - | - | -
(reversible) | D-xylose [boundary] → D-xylose [extracellular] | several | - | - | -
HMR_9205 | 10-formyl-THF [extracellular] → 10-formyl-THF [boundary] | several | - | - | -
(reversible) | 10-formyl-THF [boundary] → 10-formyl-THF [extracellular] | several | - | - | -
HMR_9206 | 10-formyl-THF-glu(5) [extracellular] → 10-formyl-THF-glu(5) [boundary] | several | - | - | -
(reversible) | 10-formyl-THF-glu(5) [boundary] → 10-formyl-THF-glu(5) [extracellular] | several | - | - | -
HMR_9207 | 10-formyl-THF-glu(6) [extracellular] → 10-formyl-THF-glu(6) [boundary] | several | - | - | -
(reversible) | 10-formyl-THF-glu(6) [boundary] → 10-formyl-THF-glu(6) [extracellular] | several | - | - | -
HMR_9208 | 10-formyl-THF-glu(7) [extracellular] → 10-formyl-THF-glu(7) [boundary] | several | - | - | -
(reversible) | 10-formyl-THF-glu(7) [boundary] → 10-formyl-THF-glu(7) [extracellular] | several | - | - | -
HMR_9216 | 2-hydroxybutyrate [extracellular] → 2-hydroxybutyrate [boundary] | several | - | - | -
(reversible) | 2-hydroxybutyrate [boundary] → 2-hydroxybutyrate [extracellular] | several | - | - | -
HMR_9218 | 3,4-dihydroxyphenylethyleneglycol [extracellular] → 3,4-dihydroxyphenylethyleneglycol [boundary] | several | - | - | -
(reversible) | 3,4-dihydroxyphenylethyleneglycol [boundary] → 3,4-dihydroxyphenylethyleneglycol [extracellular] | several | - | - | -
HMR_9219 | L-dopa [extracellular] → L-dopa [boundary] | several | - | - | -
(reversible) | L-dopa [boundary] → L-dopa [extracellular] | several | - | - | -
HMR_9220 | cGMP [extracellular] → cGMP [boundary] | several | - | - | -
(reversible) | cGMP [boundary] → cGMP [extracellular] | several | - | - | -
HMR_9230 | 5alpha-dihydrotestosterone-glucuronide [extracellular] → 5alpha-dihydrotestosterone-glucuronide [boundary] | several | - | - | -
(reversible) | 5alpha-dihydrotestosterone-glucuronide [boundary] → 5alpha-dihydrotestosterone-glucuronide [extracellular] | several | - | - | -
HMR_9232 | pentaglutamyl-folate(DHF) [extracellular] → pentaglutamyl-folate(DHF) [boundary] | several | - | - | -
(reversible) | pentaglutamyl-folate(DHF) [boundary] → pentaglutamyl-folate(DHF) [extracellular] | several | - | - | -
HMR_9234 | 5-methyl-THF [extracellular] → 5-methyl-THF [boundary] | several | - | - | -
(reversible) | 5-methyl-THF [boundary] → 5-methyl-THF [extracellular] | several | - | - | -
HMR_9235 | pentaglutamyl-folate(THF) [extracellular] → pentaglutamyl-folate(THF) [boundary] | several | - | - | -
(reversible) | pentaglutamyl-folate(THF) [boundary] → pentaglutamyl-folate(THF) [extracellular] | several | - | - | -
HMR_9236 | hexaglutamyl-folate(DHF) [extracellular] → hexaglutamyl-folate(DHF) [boundary] | several | - | - | -
(reversible) | hexaglutamyl-folate(DHF) [boundary] → hexaglutamyl-folate(DHF) [extracellular] | several | - | - | -
HMR_9238 | hexaglutamyl-folate(THF) [extracellular] → hexaglutamyl-folate(THF) [boundary] | several | - | - | -
(reversible) | hexaglutamyl-folate(THF) [boundary] → hexaglutamyl-folate(THF) [extracellular] | several | - | - | -
HMR_9239 | heptaglutamyl-folate(DHF) [extracellular] → heptaglutamyl-folate(DHF) [boundary] | several | - | - | -
(reversible) | heptaglutamyl-folate(DHF) [boundary] → heptaglutamyl-folate(DHF) [extracellular] | several | - | - | -
HMR_9240 | heptaglutamyl-folate(THF) [extracellular] → heptaglutamyl-folate(THF) [boundary] | several | - | - | -
(reversible) | heptaglutamyl-folate(THF) [boundary] → heptaglutamyl-folate(THF) [extracellular] | several | - | - | -
HMR_9243 | acetone [extracellular] → acetone [boundary] | several | - | - | -
(reversible) | acetone [boundary] → acetone [extracellular] | several | - | - | -
HMR_9253 | adenine [extracellular] → adenine [boundary] | several | - | - | -
(reversible) | adenine [boundary] → adenine [extracellular] | several | - | - | -
HMR_9254 | adenosine [extracellular] → adenosine [boundary] | several | - | - | -
(reversible) | adenosine [boundary] → adenosine [extracellular] | several | - | - | -
HMR_9257 | etiocholan-3alpha-ol-17-one 3-glucuronide [extracellular] → etiocholan-3alpha-ol-17-one 3-glucuronide [boundary] | several | - | - | -
(reversible) | etiocholan-3alpha-ol-17-one 3-glucuronide [boundary] → etiocholan-3alpha-ol-17-one 3-glucuronide [extracellular] | several | - | - | -
HMR_9258 | 1-alkyl-2-lysoglycerol-3-phosphocholine [extracellular] → 1-alkyl-2-lysoglycerol-3-phosphocholine [boundary] | several | - | - | -
(reversible) | 1-alkyl-2-lysoglycerol-3-phosphocholine [boundary] → 1-alkyl-2-lysoglycerol-3-phosphocholine [extracellular] | several | - | - | -
HMR_9260 | beta-alanine [extracellular] → beta-alanine [boundary] | several | - | - | -
(reversible) | beta-alanine [boundary] → beta-alanine [extracellular] | several | - | - | -
HMR_9264 | androsterone-glucuronide [extracellular] → androsterone-glucuronide [boundary] | several | - | - | -
(reversible) | androsterone-glucuronide [boundary] → androsterone-glucuronide [extracellular] | several | - | - | -
HMR_9268 | 20alpha-hydroxy-4-pregnen-3-one [extracellular] → 20alpha-hydroxy-4-pregnen-3-one [boundary] | several | - | - | -
(reversible) | 20alpha-hydroxy-4-pregnen-3-one [boundary] → 20alpha-hydroxy-4-pregnen-3-one [extracellular] | several | - | - | -
HMR_9269 | aquacob(III)alamin [extracellular] → aquacob(III)alamin [boundary] | several | - | - | -
(reversible) | aquacob(III)alamin [boundary] → aquacob(III)alamin [extracellular] | several | - | - | -
HMR_9270 | L-arabinose [extracellular] → L-arabinose [boundary] | several | - | - | -
(reversible) | L-arabinose [boundary] → L-arabinose [extracellular] | several | - | - | -
HMR_9271 | bilirubin-bisglucuronoside [extracellular] → bilirubin-bisglucuronoside [boundary] | several | - | - | -
(reversible) | bilirubin-bisglucuronoside [boundary] → bilirubin-bisglucuronoside [extracellular] | several | - | - | -
HMR_9272 | bilirubin-monoglucuronoside [extracellular] → bilirubin-monoglucuronoside [boundary] | several | - | - | -
(reversible) | bilirubin-monoglucuronoside [boundary] → bilirubin-monoglucuronoside [extracellular] | several | - | - | -
HMR_9275 | cAMP [extracellular] → cAMP [boundary] | several | - | - | -
(reversible) | cAMP [boundary] → cAMP [extracellular] | several | - | - | -
HMR_9279 | cys-gly [extracellular] → cys-gly [boundary] | several | - | - | -
(reversible) | cys-gly [boundary] → cys-gly [extracellular] | several | - | - | -
HMR_9285 | cholesterol [extracellular] → cholesterol [boundary] | several | - | - | -
(reversible) | cholesterol [boundary] → cholesterol [extracellular] | several | - | - | -
HMR_9286 | citrate [extracellular] → citrate [boundary] | several | - | - | -
(reversible) | citrate [boundary] → citrate [extracellular] | several | - | - | -
HMR_9290 | creatine [extracellular] → creatine [boundary] | several | - | - | -
(reversible) | creatine [boundary] → creatine [extracellular] | several | - | - | -
HMR_9291 | cytosine [extracellular] → cytosine [boundary] | several | - | - | -
(reversible) | cytosine [boundary] → cytosine [extracellular] | several | - | - | -
HMR_9292 | L-carnitine [extracellular] → L-carnitine [boundary] | several | - | - | -
(reversible) | L-carnitine [boundary] → L-carnitine [extracellular] | several | - | - | -
HMR_9295 | cytidine [extracellular] → cytidine [boundary] | several | - | - | -
(reversible) | cytidine [boundary] → cytidine [extracellular] | several | - | - | -
HMR_9296 | deoxycytidine [extracellular] → deoxycytidine [boundary] | several | - | - | -
(reversible) | deoxycytidine [boundary] → deoxycytidine [extracellular] | several | - | - | -
HMR_9297 | deoxyadenosine [extracellular] → deoxyadenosine [boundary] | several | - | - | -
(reversible) | deoxyadenosine [boundary] → deoxyadenosine [extracellular] | several | - | - | -
HMR_9300 | deoxyguanosine [extracellular] → deoxyguanosine [boundary] | several | - | - | -
(reversible) | deoxyguanosine [boundary] → deoxyguanosine [extracellular] | several | - | - | -
HMR_9301 | dehydroascorbic acid [extracellular] → dehydroascorbic acid [boundary] | several | - | - | -
(reversible) | dehydroascorbic acid [boundary] → dehydroascorbic acid [extracellular] | several | - | - | -
HMR_9302 | dehydroepiandrosterone sulfate [extracellular] → dehydroepiandrosterone sulfate [boundary] | several | - | - | -
(reversible) | dehydroepiandrosterone sulfate [boundary] → dehydroepiandrosterone sulfate [extracellular] | several | - | - | -
HMR_9303 | dihydrofolate [extracellular] → dihydrofolate [boundary] | several | - | - | -
(reversible) | dihydrofolate [boundary] → dihydrofolate [extracellular] | several | - | - | -
HMR_9304 | digalactosylceramidesulfate [extracellular] → digalactosylceramidesulfate [boundary] | several | - | - | -
(reversible) | digalactosylceramidesulfate [boundary] → digalactosylceramidesulfate [extracellular] | several | - | - | -
HMR_9305 | deoxyinosine [extracellular] → deoxyinosine [boundary] | several | - | - | -
(reversible) | deoxyinosine [boundary] → deoxyinosine [extracellular] | several | - | - | -
HMR_9310 | deoxyuridine [extracellular] → deoxyuridine [boundary] | several | - | - | -
(reversible) | deoxyuridine [boundary] → deoxyuridine [extracellular] | several | - | - | -
HMR_9315 | 16-glucuronide-estriol [extracellular] → 16-glucuronide-estriol [boundary] | several | - | - | -
(reversible) | 16-glucuronide-estriol [boundary] → 16-glucuronide-estriol [extracellular] | several | - | - | -
HMR_9317 | estrone 3-sulfate [extracellular] → estrone 3-sulfate [boundary] | several | - | - | -
(reversible) | estrone 3-sulfate [boundary] → estrone 3-sulfate [extracellular] | several | - | - | -
HMR_9330 | 6-deoxy-L-galactose [extracellular] → 6-deoxy-L-galactose [boundary] | several | - | - | -
(reversible) | 6-deoxy-L-galactose [boundary] → 6-deoxy-L-galactose [extracellular] | several | - | - | -
HMR_9336 | globoside [extracellular] → globoside [boundary] | several | - | - | -
(reversible) | globoside [boundary] → globoside [extracellular] | several | - | - | -
HMR_9338 | (5-L-glutamyl)-L-amino acid [extracellular] → (5-L-glutamyl)-L-amino acid [boundary] | several | - | - | -
(reversible) | (5-L-glutamyl)-L-amino acid [boundary] → (5-L-glutamyl)-L-amino acid [extracellular] | several | - | - | -
HMR_9343 | GMP [extracellular] → GMP [boundary] | several | - | - | -
(reversible) | GMP [boundary] → GMP [extracellular] | several | - | - | -
HMR_9346 | GQ1b [extracellular] → GQ1b [boundary] | several | - | - | -
(reversible) | GQ1b [boundary] → GQ1b [extracellular] | several | - | - | -
HMR_9348 | guanosine [extracellular] → guanosine [boundary] | several | - | - | -
(reversible) | guanosine [boundary] → guanosine [extracellular] | several | - | - | -
HMR_9350 | GSSG [extracellular] → GSSG [boundary] | several | - | - | -
(reversible) | GSSG [boundary] → GSSG [extracellular] | several | - | - | -
HMR_9351 | GSH [extracellular] → GSH [boundary] | several | - | - | -
(reversible) | GSH [boundary] → GSH [extracellular] | several | - | - | -
HMR_9353 | guanine [extracellular] → guanine [boundary] | several | - | - | -
(reversible) | guanine [boundary] → guanine [extracellular] | several | - | - | -
HMR_9358 | hypoxanthine [extracellular] → hypoxanthine [boundary] | several | - | - | -
(reversible) | hypoxanthine [boundary] → hypoxanthine [extracellular] | several | - | - | -
HMR_9359 | IDP [extracellular] → IDP [boundary] | several | - | - | -
(reversible) | IDP [boundary] → IDP [extracellular] | several | - | - | -
HMR_9360 | IMP [extracellular] → IMP [boundary] | several | - | - | -
(reversible) | IMP [boundary] → IMP [extracellular] | several | - | - | -
HMR_9361 | inositol [extracellular] → inositol [boundary] | several | - | - | -
(reversible) | inositol [boundary] → inositol [extracellular] | several | - | - | -
HMR_9362 | inosine [extracellular] → inosine [boundary] | several | - | - | -
(reversible) | inosine [boundary] → inosine [extracellular] | several | - | - | -
HMR_9366 | leukotriene C4 [extracellular] → leukotriene C4 [boundary] | several | - | - | -
(reversible) | leukotriene C4 [boundary] → leukotriene C4 [extracellular] | several | - | - | -
HMR_9367 | LTD4 [extracellular] → LTD4 [boundary] | several | - | - | -
(reversible) | LTD4 [boundary] → LTD4 [extracellular] | several | - | - | -
HMR_9370 | maltose [extracellular] → maltose [boundary] | several | - | - | -
(reversible) | maltose [boundary] → maltose [extracellular] | several | - | - | -
HMR_9371 | maltotriose [extracellular] → maltotriose [boundary] | several | - | - | -
(reversible) | maltotriose [boundary] → maltotriose [extracellular] | several | - | - | -
HMR_9372 | methanol [extracellular] → methanol [boundary] | several | - | - | -
(reversible) | methanol [boundary] → methanol [extracellular] | several | - | - | -
HMR_9383 | O2- [extracellular] → O2- [boundary] | several | - | - | -
(reversible) | O2- [boundary] → O2- [extracellular] | several | - | - | -
HMR_9386 | hydroxide [extracellular] → hydroxide [boundary] | several | - | - | -
(reversible) | hydroxide [boundary] → hydroxide [extracellular] | several | - | - | -
HMR_9393 | progesterone [extracellular] → progesterone [boundary] | several | - | - | -
(reversible) | progesterone [boundary] → progesterone [extracellular] | several | - | - | -
HMR_9394 | D-proline [extracellular] → D-proline [boundary] | several | - | - | -
(reversible) | D-proline [boundary] → D-proline [extracellular] | several | - | - | -
HMR_9396 | prostaglandin E1 [extracellular] → prostaglandin E1 [boundary] | several | - | - | -
(reversible) | prostaglandin E1 [boundary] → prostaglandin E1 [extracellular] | several | - | - | -
HMR_9397 | prostaglandin E2 [extracellular] → prostaglandin E2 [boundary] | several | - | - | -
(reversible) | prostaglandin E2 [boundary] → prostaglandin E2 [extracellular] | several | - | - | -
HMR_9398 | prostaglandin F2alpha [extracellular] → prostaglandin F2alpha [boundary] | several | - | - | -
(reversible) | prostaglandin F2alpha [boundary] → prostaglandin F2alpha [extracellular] | several | - | - | -
HMR_9404 | retinoate [extracellular] → retinoate [boundary] | several | - | - | -
(reversible) | retinoate [boundary] → retinoate [extracellular] | several | - | - | -
HMR_9411 | sphingosine-1-phosphate [extracellular] → sphingosine-1-phosphate [boundary] | several | - | - | -
(reversible) | sphingosine-1-phosphate [boundary] → sphingosine-1-phosphate [extracellular] | several | - | - | -
HMR_9416 | sucrose [extracellular] → sucrose [boundary] | several | - | - | -
(reversible) | sucrose [boundary] → sucrose [extracellular] | several | - | - | -
HMR_9417 | D-tagatose [extracellular] → D-tagatose [boundary] | several | - | - | -
(reversible) | D-tagatose [boundary] → D-tagatose [extracellular] | several | - | - | -
HMR_9422 | thymine [extracellular] → thymine [boundary] | several | - | - | -
(reversible) | thymine [boundary] → thymine [extracellular] | several | - | - | -
HMR_9423 | thymidine [extracellular] → thymidine [boundary] | several | - | - | -
(reversible) | thymidine [boundary] → thymidine [extracellular] | several | - | - | -
HMR_9424 | thyroxine [extracellular] → thyroxine [boundary] | several | - | - | -
(reversible) | thyroxine [boundary] → thyroxine [extracellular] | several | - | - | -
HMR_9426 | trehalose [extracellular] → trehalose [boundary] | several | - | - | -
(reversible) | trehalose [boundary] → trehalose [extracellular] | several | - | - | -
HMR_9427 | triiodothyronine [extracellular] → triiodothyronine [boundary] | several | - | - | -
(reversible) | triiodothyronine [boundary] → triiodothyronine [extracellular] | several | - | - | -
HMR_9430 | testosterone glucuronide [extracellular] → testosterone glucuronide [boundary] | several | - | - | -
(reversible) | testosterone glucuronide [boundary] → testosterone glucuronide [extracellular] | several | - | - | -
HMR_9433 | thromboxane A2 [extracellular] → thromboxane A2 [boundary] | several | - | - | -
(reversible) | thromboxane A2 [boundary] → thromboxane A2 [extracellular] | several | - | - | -
HMR_9436 | UMP [extracellular] → UMP [boundary] | several | - | - | -
(reversible) | UMP [boundary] → UMP [extracellular] | several | - | - | -
HMR_9437 | uracil [extracellular] → uracil [boundary] | several | - | - | -
(reversible) | uracil [boundary] → uracil [extracellular] | several | - | - | -
HMR_9438 | urea [extracellular] → urea [boundary] | several | - | - | -
(reversible) | urea [boundary] → urea [extracellular] | several | - | - | -
HMR_9439 | uridine [extracellular] → uridine [boundary] | several | - | - | -
(reversible) | uridine [boundary] → uridine [extracellular] | several | - | - | -
HMR_9440 | UTP [extracellular] → UTP [boundary] | several | - | - | -
(reversible) | UTP [boundary] → UTP [extracellular] | several | - | - | -
HMR_9445 | 16-hydroxyhexadecanoic acid [extracellular] → 16-hydroxyhexadecanoic acid [boundary] | several | - | - | -
(reversible) | 16-hydroxyhexadecanoic acid [boundary] → 16-hydroxyhexadecanoic acid [extracellular] | several | - | - | -
HMR_9447 | galactosylglycerol [extracellular] → galactosylglycerol [boundary] | several | - | - | -
(reversible) | galactosylglycerol [boundary] → galactosylglycerol [extracellular] | several | - | - | -
HMR_9448 | maltodecaose [extracellular] → maltodecaose [boundary] | several | - | - | -
(reversible) | maltodecaose [boundary] → maltodecaose [extracellular] | several | - | - | -
HMR_9450 | XTP [extracellular] → XTP [boundary] | several | - | - | -
(reversible) | XTP [boundary] → XTP [extracellular] | several | - | - | -
HMR_9453 | etiocholanolone [extracellular] → etiocholanolone [boundary] | several | - | - | -
(reversible) | etiocholanolone [boundary] → etiocholanolone [extracellular] | several | - | - | -
HMR_9456 | ADP-glucose [extracellular] → ADP-glucose [boundary] | several | - | - | -
(reversible) | ADP-glucose [boundary] → ADP-glucose [extracellular] | several | - | - | -
HMR_9457 | ADP-mannose [extracellular] → ADP-mannose [boundary] | several | - | - | -
(reversible) | ADP-mannose [boundary] → ADP-mannose [extracellular] | several | - | - | -
HMR_9462 | hyodeoxycholate [extracellular] → hyodeoxycholate [boundary] | several | - | - | -
(reversible) | hyodeoxycholate [boundary] → hyodeoxycholate [extracellular] | several | - | - | -
HMR_9682 | 4-nitrophenyl-phosphate [extracellular] → 4-nitrophenyl-phosphate [boundary] | several | - | - | -
(reversible) | 4-nitrophenyl-phosphate [boundary] → 4-nitrophenyl-phosphate [extracellular] | several | - | - | -
HMR_9683 | 5-L-gamma-glutamyl [extracellular] → 5-L-gamma-glutamyl [boundary] | several | - | - | -
(reversible) | 5-L-gamma-glutamyl [boundary] → 5-L-gamma-glutamyl [extracellular] | several | - | - | -
HMR_9685 | D-glucitol [extracellular] → D-glucitol [boundary] | several | - | - | -
(reversible) | D-glucitol [boundary] → D-glucitol [extracellular] | several | - | - | -
HMR_9692 | spermine dialdehyde [extracellular] → spermine dialdehyde [boundary] | several | - | - | -
(reversible) | spermine dialdehyde [boundary] → spermine dialdehyde [extracellular] | several | - | - | -
HMR_9702 | coproporphyrin III [extracellular] → coproporphyrin III [boundary] | several | - | - | -
(reversible) | coproporphyrin III [boundary] → coproporphyrin III [extracellular] | several | - | - | -
HMR_9736 | cholesterol-ester pool [lysosome] → cholesterol-ester pool [boundary] | several | - | - | -
(reversible) | cholesterol-ester pool [boundary] → cholesterol-ester pool [lysosome] | several | - | - | -
Exchange of Cholesterol Ester (from FullR2)  (reversible) | cholesterol-ester pool [boundary] → cholesterol-ester pool [extracellular] | several | - | - | -
Exchange of Cholesterol Ester (from FullR2) | cholesterol-ester pool [extracellular] → cholesterol-ester pool [boundary] | several | - | - | -
Exchange of Adrenic Acid | adrenic acid [extracellular] → adrenic acid [boundary] | several | - | - | -
Exchange of Adrenic Acid  (reversible) | adrenic acid [boundary] → adrenic acid [extracellular] | several | - | - | -
Exchange of Arachidate | eicosanoate [extracellular] → eicosanoate [boundary] | several | - | - | -
Exchange of Arachidate (reversible) | eicosanoate [boundary] → eicosanoate [extracellular] | several | - | - | -
Exchange of Nc20:4 | arachidonate [extracellular] → arachidonate [boundary] | several | - | - | -
Exchange of Nc20:4  (reversible) | arachidonate [boundary] → arachidonate [extracellular] | several | - | - | -
Exchange of Clupanodonic Acid (Docosapentaenoic (N-3)) | DPA [extracellular] → DPA [boundary] | several | - | - | -
Exchange of Clupanodonic Acid (Docosapentaenoic (N-3))  (reversible) | DPA [boundary] → DPA [extracellular] | several | - | - | -
Exchange of Docosa-4, 7, 10, 13, 16-Pentaenoic Acid (N-6) | (4Z,7Z,10Z,13Z,16Z)-DPA [extracellular] → (4Z,7Z,10Z,13Z,16Z)-DPA [boundary] | several | - | - | -
Exchange of Docosa-4, 7, 10, 13, 16-Pentaenoic Acid (N-6)  (reversible) | (4Z,7Z,10Z,13Z,16Z)-DPA [boundary] → (4Z,7Z,10Z,13Z,16Z)-DPA [extracellular] | several | - | - | -
Exchange of Dihomo-Gamma-Linolenic Acid (N-6) | dihomo-gamma-linolenate [extracellular] → dihomo-gamma-linolenate [boundary] | several | - | - | -
Exchange of Dihomo-Gamma-Linolenic Acid (N-6)  (reversible) | dihomo-gamma-linolenate [boundary] → dihomo-gamma-linolenate [extracellular] | several | - | - | -
Exchange of Eicosatetranoic Acid | omega-3-arachidonic acid [extracellular] → omega-3-arachidonic acid [boundary] | several | - | - | -
Exchange of Eicosatetranoic Acid  (reversible) | omega-3-arachidonic acid [boundary] → omega-3-arachidonic acid [extracellular] | several | - | - | -
Exchange of Elaidic Acid | elaidate [extracellular] → elaidate [boundary] | several | - | - | -
Exchange of Elaidic Acid  (reversible) | elaidate [boundary] → elaidate [extracellular] | several | - | - | -
Exchange of Glycogen, Structure 4 (Glycogenin-1, 6-{2[1, 4-Glc], [1, 4-Glc]}) | Glycogen, Structure 4 (Glycogenin-1,6-{2[1,4-Glc], [1,4-Glc]}) [extracellular] → Glycogen, Structure 4 (Glycogenin-1,6-{2[1,4-Glc], [1,4-Glc]}) [boundary] | several | - | - | -
Exchange of Glycogen, Structure 4 (Glycogenin-1, 6-{2[1, 4-Glc], [1, 4-Glc]}) (reversible) | Glycogen, Structure 4 (Glycogenin-1,6-{2[1,4-Glc], [1,4-Glc]}) [boundary] → Glycogen, Structure 4 (Glycogenin-1,6-{2[1,4-Glc], [1,4-Glc]}) [extracellular] | several | - | - | -
Exchange of Hexadecenoate (N-C16:1) | palmitolate [extracellular] → palmitolate [boundary] | several | - | - | -
Exchange of Hexadecenoate (N-C16:1) (reversible) | palmitolate [boundary] → palmitolate [extracellular] | several | - | - | -
Exchange of Hexacosanoate (N-C26:0) | cerotic acid [extracellular] → cerotic acid [boundary] | several | - | - | -
Exchange of Hexacosanoate (N-C26:0)  (reversible) | cerotic acid [boundary] → cerotic acid [extracellular] | several | - | - | -
Exchange of Heptadecanoate | margaric acid [extracellular] → margaric acid [boundary] | several | - | - | -
Exchange of Heptadecanoate  (reversible) | margaric acid [boundary] → margaric acid [extracellular] | several | - | - | -
Exchange of Lignoceric Acid | lignocerate [extracellular] → lignocerate [boundary] | several | - | - | -
Exchange of Lignoceric Acid  (reversible) | lignocerate [boundary] → lignocerate [extracellular] | several | - | - | -
Exchange of Linoelaidic Acid | (6Z,9Z)-octadecadienoic acid [extracellular] → (6Z,9Z)-octadecadienoic acid [boundary] | several | - | - | -
Exchange of Linoelaidic Acid  (reversible) | (6Z,9Z)-octadecadienoic acid [boundary] → (6Z,9Z)-octadecadienoic acid [extracellular] | several | - | - | -
Exchange of Gamma-Linolenic Acid | gamma-linolenate [extracellular] → gamma-linolenate [boundary] | several | - | - | -
Exchange of Gamma-Linolenic Acid  (reversible) | gamma-linolenate [boundary] → gamma-linolenate [extracellular] | several | - | - | -
Exchange of Lysophosphatidylcholine | 2-lysolecithin pool [extracellular] → 2-lysolecithin pool [boundary] | several | - | - | -
Exchange of Lysophosphatidylcholine (reversible) | 2-lysolecithin pool [boundary] → 2-lysolecithin pool [extracellular] | several | - | - | -
Exchange of Nervonic Acid | nervonic acid [extracellular] → nervonic acid [boundary] | several | - | - | -
Exchange of Nervonic Acid  (reversible) | nervonic acid [boundary] → nervonic acid [extracellular] | several | - | - | -
Exchange of Octadecanoate (N-C18:0) | stearate [extracellular] → stearate [boundary] | several | - | - | -
Exchange of Octadecanoate (N-C18:0) (reversible) | stearate [boundary] → stearate [extracellular] | several | - | - | -
Exchange of Octadecenoate (N-C18:1) | oleate [extracellular] → oleate [boundary] | several | - | - | -
Exchange of Octadecenoate (N-C18:1)  (reversible) | oleate [boundary] → oleate [extracellular] | several | - | - | -
Exchange of Phosphatidylglycerol (Homo Sapiens) | PG-CL pool [extracellular] → PG-CL pool [boundary] | several | - | - | -
Exchange of Phosphatidylglycerol (Homo Sapiens)  (reversible) | PG-CL pool [boundary] → PG-CL pool [extracellular] | several | - | - | -
Exchange of Phosphatidylserine (Homo Sapiens) | PS-LD pool [extracellular] → PS-LD pool [boundary] | several | - | - | -
Exchange of Phosphatidylserine (Homo Sapiens)  (reversible) | PS-LD pool [boundary] → PS-LD pool [extracellular] | several | - | - | -
Exchange of Pentadecanoate | pentadecylic acid [extracellular] → pentadecylic acid [boundary] | several | - | - | -
Exchange of Pentadecanoate  (reversible) | pentadecylic acid [boundary] → pentadecylic acid [extracellular] | several | - | - | -
Exchange of R Total | R Total [extracellular] → R Total [boundary] | several | - | - | -
Exchange of R Total  (reversible) | R Total [boundary] → R Total [extracellular] | several | - | - | -
Exchange of R Total 2 Position | R Total 2 Position [extracellular] → R Total 2 Position [boundary] | several | - | - | -
Exchange of R Total 2 Position  (reversible) | R Total 2 Position [boundary] → R Total 2 Position [extracellular] | several | - | - | -
Exchange of R Total 3 Position | R Total 3 Position [extracellular] → R Total 3 Position [boundary] | several | - | - | -
Exchange of R Total 3 Position  (reversible) | R Total 3 Position [boundary] → R Total 3 Position [extracellular] | several | - | - | -
Exchange of Stearidonic Acid | stearidonic acid [extracellular] → stearidonic acid [boundary] | several | - | - | -
Exchange of Stearidonic Acid  (reversible) | stearidonic acid [boundary] → stearidonic acid [extracellular] | several | - | - | -
Exchange of Triacylglycerol (Homo Sapiens) | TAG-VLDL pool [extracellular] → TAG-VLDL pool [boundary] | several | - | - | -
Exchange of Triacylglycerol (Homo Sapiens)  (reversible) | TAG-VLDL pool [boundary] → TAG-VLDL pool [extracellular] | several | - | - | -
Exchange of Tetracosahexaenoic Acid, N-3 | (6Z,9Z,12Z,15Z,18Z,21Z)-THA [extracellular] → (6Z,9Z,12Z,15Z,18Z,21Z)-THA [boundary] | several | - | - | -
Exchange of Tetracosahexaenoic Acid, N-3  (reversible) | (6Z,9Z,12Z,15Z,18Z,21Z)-THA [boundary] → (6Z,9Z,12Z,15Z,18Z,21Z)-THA [extracellular] | several | - | - | -
Exchange of Tetracosapentaenoic Acid, N-3 | (9Z,12Z,15Z,18Z,21Z)-TPA [extracellular] → (9Z,12Z,15Z,18Z,21Z)-TPA [boundary] | several | - | - | -
Exchange of Tetracosapentaenoic Acid, N-3  (reversible) | (9Z,12Z,15Z,18Z,21Z)-TPA [boundary] → (9Z,12Z,15Z,18Z,21Z)-TPA [extracellular] | several | - | - | -
Exchange of Tetracosapentaenoic Acid, N-6 | (6Z,9Z,12Z,15Z,18Z)-TPA [extracellular] → (6Z,9Z,12Z,15Z,18Z)-TPA [boundary] | several | - | - | -
Exchange of Tetracosapentaenoic Acid, N-6  (reversible) | (6Z,9Z,12Z,15Z,18Z)-TPA [boundary] → (6Z,9Z,12Z,15Z,18Z)-TPA [extracellular] | several | - | - | -
Exchange of Tetracosatetraenoic Acid N-6 | (9Z,12Z,15Z,18Z)-TTA [extracellular] → (9Z,12Z,15Z,18Z)-TTA [boundary] | several | - | - | -
Exchange of Tetracosatetraenoic Acid N-6  (reversible) | (9Z,12Z,15Z,18Z)-TTA [boundary] → (9Z,12Z,15Z,18Z)-TTA [extracellular] | several | - | - | -
Exchange of Tetradecanoate (N-C14:0) | myristic acid [extracellular] → myristic acid [boundary] | several | - | - | -
Exchange of Tetradecanoate (N-C14:0) (reversible) | myristic acid [boundary] → myristic acid [extracellular] | several | - | - | -
Exchange of Vaccenic Acid | cis-vaccenic acid [extracellular] → cis-vaccenic acid [boundary] | several | - | - | -
Exchange of Vaccenic Acid  (reversible) | cis-vaccenic acid [boundary] → cis-vaccenic acid [extracellular] | several | - | - | -
Exchange of 7-Alpha, 24(S)-Dihydroxycholesterol | cholest-5-ene-3beta,7alpha,24(S)-triol [extracellular] → cholest-5-ene-3beta,7alpha,24(S)-triol [boundary] | several | - | - | -
Exchange of 7-Alpha, 24(S)-Dihydroxycholesterol  (reversible) | cholest-5-ene-3beta,7alpha,24(S)-triol [boundary] → cholest-5-ene-3beta,7alpha,24(S)-triol [extracellular] | several | - | - | -
Exchange of 7-Alpha, 27-Dihydroxycholesterol | cholest-5-ene-3beta,7alpha,27-triol [extracellular] → cholest-5-ene-3beta,7alpha,27-triol [boundary] | several | - | - | -
Exchange of 7-Alpha, 27-Dihydroxycholesterol  (reversible) | cholest-5-ene-3beta,7alpha,27-triol [boundary] → cholest-5-ene-3beta,7alpha,27-triol [extracellular] | several | - | - | -
Exchange of 4-Ammoniobutanal | 4-aminobutanal [extracellular] → 4-aminobutanal [boundary] | several | - | - | -
Exchange of 4-Ammoniobutanal (reversible) | 4-aminobutanal [boundary] → 4-aminobutanal [extracellular] | several | - | - | -
Exchange of CTP | CTP [extracellular] → CTP [boundary] | several | - | - | -
Exchange of CTP (reversible) | CTP [boundary] → CTP [extracellular] | several | - | - | -
Exchange of dGMP | dGMP [extracellular] → dGMP [boundary] | several | - | - | -
Exchange of dGMP (reversible) | dGMP [boundary] → dGMP [extracellular] | several | - | - | -
Exchange of Glycerone | glycerone [extracellular] → glycerone [boundary] | several | - | - | -
Exchange of Glycerone (reversible) | glycerone [boundary] → glycerone [extracellular] | several | - | - | -
Exchange of Glycerone Phosphate | DHAP [extracellular] → DHAP [boundary] | several | - | - | -
Exchange of Glycerone Phosphate (reversible) | DHAP [boundary] → DHAP [extracellular] | several | - | - | -

Subsystem: Exchange/demand reactions